Aromatic Compound degradation in an organism or community that the file does not name
Subsystem of SRR9205809.asm1 (Gibbons-Lab/2021_microbiome_course_data), a genome-scale metabolic model of an organism or community that the file does not name. It holds 4 reactions and 2 genes.
The model file names no subsystems; reactions are grouped by the subsystem or pathway that their identifiers have in BiGG, VMH, KEGG or MetaCyc, so a group may be only a fragment of its pathway.

1. Benzoate CoA ligase, EC 6.2.1.25
   ATP + Benzoate + CoA + 4 H+ -> AMP + Benzoyl-CoA + Diphosphate  (cytosol)
   Genes: k141_49_53

2. Succinyl:benzoate CoA transferase
   Benzoate + 4 H+ + Succinyl-CoA <-> Benzoyl-CoA + Succinate  (cytosol)
   Genes: k141_37_4

3. Succinyl:4-hydroxybenzoate CoA transferase
   4-Hydroxybenzoate + Succinyl-CoA <-> 4 hydroxybenoyl CoA + Succinate  (cytosol)
   Genes: k141_37_4

4. 4-hydroxybenzoate--coenzyme A ligase, EC 6.2.1.27
   4-Hydroxybenzoate + ATP + CoA -> 4 hydroxybenoyl CoA + AMP + Diphosphate  (cytosol)
   Genes: k141_49_53